One subsystem of bin2.fa_assembly.RAST.mdl (vicru93/Community-scale-metabolic-modelling-in-AD), a genome-scale metabolic model of an organism or community that the file does not name: 11 reactions and 4 genes.
The model file names no subsystems; reactions are grouped by the subsystem or pathway that their identifiers have in BiGG, VMH, KEGG or MetaCyc, so a group may be only a fragment of its pathway.

reaction | equation | compartment | EC | gene rule | PMID
L-Tyrosine:2-oxoglutarate aminotransferase | 2-Oxoglutarate + L-Tyrosine <-> L-Glutamate + p-hydroxyphenylpyruvate | cytosol | 2.6.1.57, 2.6.1.1, 2.6.1.9, 2.6.1.5 | (bin2.fa_assembly.RAST.CDS.1482 and bin2.fa_assembly.RAST.CDS.994_mRNA and bin2.fa_assembly.RAST.CDS.994) or bin2.fa_assembly.RAST.CDS.1482 or bin2.fa_assembly.RAST.CDS.987 or bin2.fa_assembly.RAST.CDS.987 | -
chorismate pyruvate-lyase (4-hydroxybenzoate-forming) | Chorismate -> 4-Hydroxybenzoate + Pyruvate | cytosol | 4.1.3.40 | - | -
all-trans-octaprenyl-diphosphate:4-hydroxybenzoate 3-octaprenyltransferase | 4-Hydroxybenzoate + Farnesylfarnesylgeraniol -> 3-Octaprenyl-4-hydroxybenzoate + PPi + H+ | cytosol | 2.5.1.-, 2.5.1.39 | - | -
3-octaprenyl-4-hydroxybenzoate carboxy-lyase | H+ + 3-Octaprenyl-4-hydroxybenzoate -> CO2 + 2-Octaprenylphenol | cytosol | 4.1.1.- | - | -
Chorismate hydroxymutase | Chorismate -> Isochorismate | cytosol | 5.4.4.2, 5.4.99.6 | - | -
2-succinyl-5-enolpyruvyl-6-hydroxy-3-cyclohexene-1-carboxylate synthase | 2-Oxoglutarate + H+ + Isochorismate -> CO2 + 2-Succinyl-5-enolpyruvyl-6-hydroxy-3-cyclohexene-1-carboxylate | cytosol | 2.2.1.9 | - | -
2-succinyl-6-hydroxy-2,4-cyclohexadiene-1-carboxylate synthase | 2-Succinyl-5-enolpyruvyl-6-hydroxy-3-cyclohexene-1-carboxylate -> SHCHC + Pyruvate | cytosol | 4.2.99.20 | - | -
(1R,6R)-6-hydroxy-2-succinylcyclohexa-2,4-diene-1-carboxylate hydrolyase (2-succinylbenzoate-forming) | SHCHC -> H2O + Succinylbenzoate | cytosol | 4.2.1.113 | - | -
O-Succinylbenzoate:CoA ligase (AMP-forming) | Succinylbenzoate + ATP + CoA -> PPi + AMP + H+ + Succinylbenzoyl-CoA | cytosol | 6.2.1.26 | - | -
O-Succinylbenzoyl-CoA 1,4-dihydroxy-2-naphthoate-lyase | Succinylbenzoyl-CoA -> CoA + 1-4-Dihydroxy-2-naphthoate | cytosol | 4.1.3.36 | - | -
S-adenosyl-L-methionine:3-(all-trans-octaprenyl)benzene-1,2-diol 2-O-methyltransferase | S-Adenosyl-L-methionine + 2-Octaprenyl-6-hydroxyphenol -> S-Adenosyl-homocysteine + H+ + 2-Octaprenyl-6-methoxyphenol | cytosol | 2.1.1.222 | - | -

Genes: bin2.fa_assembly.RAST.CDS.1482, bin2.fa_assembly.RAST.CDS.994_mRNA, bin2.fa_assembly.RAST.CDS.994, bin2.fa_assembly.RAST.CDS.987

Subsystem: Ubiquinone and other terpenoid-quinone biosynthesis